AGORA2 Salmonella enterica subsp enterica serovar Montevideo str 19N: Sphingolipid metabolism
Organism: Salmonella enterica subsp enterica serovar Montevideo str 19N
10 reactions and 8 genes.

reaction | equation | compartment | EC | gene rule | PMID
N-Acetyl-D-galactosaminyl-(N-acetylneuraminyl)-D-galactosyl-D-glucosylceramide Hydrolase | N-Acetyl-D-galactosaminyl-1,4-beta-N-acetylneuraminyl-2,3-alpha-D- galactosyl-1,4-beta-D-glucosylceramide + H2O <-> N-acetylneuraminate + GA2 | cytosol | - | SEEM19N_RS02475 or WP_000871554.1 | -
(N-Acetylneuraminyl)-D-galactosyl-D-glucosylceramide hydrolase | beta-D-Galactosyl-1,4-beta-D-glucosylceramide + N-acetylneuraminate <-> alpha-N-acetylneuraminosyl-(2->3)-beta-D-galactosyl-(1->4)-beta-D-glucosylceramide(1-) + H2O | cytosol | - | SEEM19N_RS02475 or WP_000871554.1 | -
Phosphatidate Phosphatase | ceramide 1-phosphate(2-) + H2O -> N-acylsphingosine + phosphate | cytosol | 3.1.3.4 | WP_000830105.1 | -
Sphingomyelin Synthase (Homo Sapiens) | N-acylsphingosine + Phosphatidylcholine -> diglyceride + sphingomyelin betaine | cytosol | - | WP_000458893.1 | -
Sphingomyelin Phosphodiesterase | H2O + sphingomyelin betaine -> choline phosphate(1-) + N-acylsphingosine + H+ | cytosol | 3.1.4.12 | SEEM19N_RS23050 or WP_000589383.1 or SEEM19N_RS09535 | -
S-Adenosyl-L-Methionine:Phosphodimethylethanolamine N-Methyltransferase | Phosphodimethylethanolamine + S-Adenosyl-L-methionine <-> S-Adenosyl-L-homocysteine + choline phosphate(1-) | cytosol | 2.1.1.103 | WP_000138958.1 | -
S-Adenosyl-L-Methionine:Methylethanolamine Phosphate N-Methyltransferase | N-methylethanolaminium phosphate(1-) + S-Adenosyl-L-methionine <-> Phosphodimethylethanolamine + S-Adenosyl-L-homocysteine + 2 H+ | cytosol | 2.1.1.103 | WP_000138958.1 | -
Phosphatidate Phosphatase | H2O + sphingosine 1-phosphate(1-) -> phosphate + sphingosine(1+) | cytosol | 3.1.3.4 | WP_000830105.1 | -
Sialidase, Cytosol (Neu2) | N-acetylneuraminosyl-D-galactosyl-N-acetyl-D-galactosaminyl-(N-acetylneuraminosyl)-D-galactosyl-D-glucosylceramide dianion + H2O -> N-acetylneuraminate + ganglioside GM1 | cytosol | - | SEEM19N_RS02475 or WP_000871554.1 | -
3-Sn-Phosphatidate Phosphohydrolase Sphingolipid Metabolism | H2O + (2S,3R)-2-azaniumyl-3-hydroxyoctadecyl phosphate -> phosphate + sphinganine(1+) | cytosol | 3.1.3.4 | WP_000830105.1 | -